Degradation of aromatic compounds - Pseudomonas asiatica
KEGG pathway pasi01220
Organism: Pseudomonas asiatica (Prokaryotes > Bacteria > other Gammaproteobacteria > Pseudomonas)
The steps and any description are KEGG's general ones. This genome's genes are matched to them by orthology.
Only part of this genome's gene assignments is listed here.
Class: Pathway map

[Benzoate degradation, benzoate => catechol / methylbenzoate => methylcatechol (module M00551, complete in this genome)]
(1) Benzoate => (1R,6S)-1,6-Dihydroxycyclohexa-2,4-diene-1-carboxylate. Benzoate + NADH + H+ + Oxygen <=> (1R,6S)-1,6-Dihydroxycyclohexa-2,4-diene-1-carboxylate + NAD+ (R05621, EC 1.14.12.10). Catalysed by benzoate/toluate 1,2-dioxygenase subunit alpha: benA (LG197_19400); benzoate/toluate 1,2-dioxygenase subunit beta: benB (LG197_19395); benzoate/toluate 1,2-dioxygenase reductase component: LG197_19390.
(2) (1R,6S)-1,6-Dihydroxycyclohexa-2,4-diene-1-carboxylate => Catechol. (1R,6S)-1,6-Dihydroxycyclohexa-2,4-diene-1-carboxylate + NAD+ <=> Catechol + NADH + CO2 + H+ (R00813, EC 1.3.1.25). Catalysed by dihydroxycyclohexadiene carboxylate dehydrogenase: LG197_19385.
(3) New starting compound: Toluate => cis-1,2-Dihydroxy-4-methylcyclohexa-3,5-diene-1-carboxylate. Toluate + Oxygen + NADH + H+ <=> cis-1,2-Dihydroxy-4-methylcyclohexa-3,5-diene-1-carboxylate + NAD+ (R05290, EC 1.14.12.-). Catalysed by benzoate/toluate 1,2-dioxygenase subunit alpha: benA; benzoate/toluate 1,2-dioxygenase subunit beta: benB; benzoate/toluate 1,2-dioxygenase reductase component: LG197_19390.
(4) cis-1,2-Dihydroxy-4-methylcyclohexa-3,5-diene-1-carboxylate => 4-Methylcatechol. cis-1,2-Dihydroxy-4-methylcyclohexa-3,5-diene-1-carboxylate + NAD+ <=> 4-Methylcatechol + CO2 + NADH + H+ (R05292, EC 1.3.1.67). Catalysed by dihydroxycyclohexadiene carboxylate dehydrogenase: LG197_19385.
(5) New starting compound: o-Toluate => 1,2-Dihydroxy-6-methylcyclohexa-3,5-dienecarboxylate. o-Toluate + Oxygen + NADH + H+ <=> 1,2-Dihydroxy-6-methylcyclohexa-3,5-dienecarboxylate + NAD+ (R05428, EC 1.14.12.-). Catalysed by benzoate/toluate 1,2-dioxygenase subunit alpha: benA; benzoate/toluate 1,2-dioxygenase subunit beta: benB; benzoate/toluate 1,2-dioxygenase reductase component: LG197_19390.
(6) 1,2-Dihydroxy-6-methylcyclohexa-3,5-dienecarboxylate => 2,3-Dihydroxytoluene. 1,2-Dihydroxy-6-methylcyclohexa-3,5-dienecarboxylate + NAD+ <=> 2,3-Dihydroxytoluene + NADH + CO2 + H+ (R05314, EC 1.3.1.68). Catalysed by dihydroxycyclohexadiene carboxylate dehydrogenase: LG197_19385.
(7) New starting compound: m-Methylbenzoate => 1,6-Dihydroxy-5-methylcyclohexa-2,4-dienecarboxylate. m-Methylbenzoate + NADH + Oxygen + H+ <=> 1,6-Dihydroxy-5-methylcyclohexa-2,4-dienecarboxylate + NAD+ (R05665, EC 1.14.12.-). Catalysed by benzoate/toluate 1,2-dioxygenase subunit alpha: benA; benzoate/toluate 1,2-dioxygenase subunit beta: benB; benzoate/toluate 1,2-dioxygenase reductase component: LG197_19390.
(8) 1,6-Dihydroxy-5-methylcyclohexa-2,4-dienecarboxylate => 2,3-Dihydroxytoluene. 1,6-Dihydroxy-5-methylcyclohexa-2,4-dienecarboxylate + NAD+ <=> 2,3-Dihydroxytoluene + CO2 + NADH + H+ (R05309, EC 1.3.1.-). Catalysed by dihydroxycyclohexadiene carboxylate dehydrogenase: LG197_19385.

[Cumate degradation, p-cumate => 2-oxopent-4-enoate + 2-methylpropanoate (module M00539, complete in this genome)]
(1) p-Cumate => cis-2,3-Dihydroxy-2,3-dihydro-p-cumate. p-Cumate + Oxygen + NADH + H+ <=> cis-2,3-Dihydroxy-2,3-dihydro-p-cumate + NAD+ (R05247, EC 1.14.12.25). Catalysed by p-cumate 2,3-dioxygenase subunit alpha: LG197_17365; p-cumate 2,3-dioxygenase subunit beta: LG197_17370; p-cumate 2,3-dioxygenase ferredoxin component: LG197_17385; p-cumate 2,3-dioxygenase ferredoxin reductase component: LG197_17360.
(2) cis-2,3-Dihydroxy-2,3-dihydro-p-cumate => 2,3-Dihydroxy-p-cumate. cis-2,3-Dihydroxy-2,3-dihydro-p-cumate + NAD+ <=> 2,3-Dihydroxy-p-cumate + NADH + H+ (R05240, EC 1.3.1.58). Catalysed by 2,3-dihydroxy-2,3-dihydro-p-cumate dehydrogenase: LG197_17380.
(3) 2,3-Dihydroxy-p-cumate => 2-Hydroxy-3-carboxy-6-oxo-7-methylocta-2,4-dienoate. 2,3-Dihydroxy-p-cumate + Oxygen <=> 2-Hydroxy-3-carboxy-6-oxo-7-methylocta-2,4-dienoate (R05248, EC 1.13.11.-). Catalysed by 2,3-dihydroxy-p-cumate/2,3-dihydroxybenzoate 3,4-dioxygenase: LG197_17375.
(4) 2-Hydroxy-3-carboxy-6-oxo-7-methylocta-2,4-dienoate => 2-Hydroxy-6-oxo-7-methylocta-2,4-dienoate. 2-Hydroxy-3-carboxy-6-oxo-7-methylocta-2,4-dienoate <=> 2-Hydroxy-6-oxo-7-methylocta-2,4-dienoate + CO2 (R05377, EC 4.1.1.-). Catalysed by HCOMODA/2-hydroxy-3-carboxy-muconic semialdehyde decarboxylase: LG197_17390.
(5) 2-Hydroxy-6-oxo-7-methylocta-2,4-dienoate => 2-Hydroxy-2,4-pentadienoate + 2-Methylpropanoate. 2-Hydroxy-6-oxo-7-methylocta-2,4-dienoate + H2O <=> 2-Methylpropanoate + 2-Hydroxy-2,4-pentadienoate (R05364, EC 3.7.1.-). Catalysed by HOMODA hydrolase: LG197_17400.

[Benzene/toluene degradation, benzene => catechol / toluene => 3-methylcatechol (module M00547, complete in this genome)]
(1) Benzene => cis-1,2-Dihydrobenzene-1,2-diol. Benzene + Oxygen + NADH + H+ <=> cis-1,2-Dihydrobenzene-1,2-diol + NAD+ (R03543, EC 1.14.12.3). Catalysed by benzene/toluene/chlorobenzene dioxygenase subunit alpha: LG197_17450; benzene/toluene/chlorobenzene dioxygenase subunit beta: LG197_17455; benzene/toluene/chlorobenzene dioxygenase ferredoxin component: LG197_17460; benzene/toluene/chlorobenzene dioxygenase ferredoxin reductase component: LG197_17465.
(2) cis-1,2-Dihydrobenzene-1,2-diol => Catechol. cis-1,2-Dihydrobenzene-1,2-diol + NAD+ <=> Catechol + NADH + H+ (R00812, EC 1.3.1.19). Catalysed by cis-1,2-dihydrobenzene-1,2-diol/chlorobenzene dihydrodiol dehydrogenase: bphB (LG197_17470).
(3) New starting compound: Toluene => Toluene-cis-dihydrodiol. Toluene + Oxygen + NADH + H+ <=> Toluene-cis-dihydrodiol + NAD+ (R03559, EC 1.14.12.11). Catalysed by benzene/toluene/chlorobenzene dioxygenase subunit alpha: LG197_17450; benzene/toluene/chlorobenzene dioxygenase subunit beta: LG197_17455; benzene/toluene/chlorobenzene dioxygenase ferredoxin component: LG197_17460; benzene/toluene/chlorobenzene dioxygenase ferredoxin reductase component: LG197_17465.
(4) Toluene-cis-dihydrodiol => 2,3-Dihydroxytoluene. Toluene-cis-dihydrodiol + NAD+ <=> 2,3-Dihydroxytoluene + NADH + H+ (R04088, EC 1.3.1.19). Catalysed by cis-1,2-dihydrobenzene-1,2-diol/chlorobenzene dihydrodiol dehydrogenase: bphB.

[Catechol ortho-cleavage, catechol => 3-oxoadipate (module M00568, complete in this genome)]
(1) Catechol => cis,cis-Muconate. Catechol + Oxygen <=> cis,cis-Muconate (R00817, EC 1.13.11.1). Catalysed by catechol 1,2-dioxygenase: catA (LG197_19375), catA (LG197_21485).
(2) cis,cis-Muconate <=> (S)-5-Oxo-2,5-dihydrofuran-2-acetate (R06989, EC 5.5.1.1). Catalysed by muconate cycloisomerase: LG197_21495.
(3) (S)-5-Oxo-2,5-dihydrofuran-2-acetate <=> 2-Oxo-2,3-dihydrofuran-5-acetate (R06990, EC 5.3.3.4). Catalysed by muconolactone D-isomerase: catC (LG197_21490).
(4) 2-Oxo-2,3-dihydrofuran-5-acetate => 3-Oxoadipate. 2-Oxo-2,3-dihydrofuran-5-acetate + H2O <=> 3-Oxoadipate (R02991, EC 3.1.1.24). Catalysed by 3-oxoadipate enol-lactonase: pcaD (LG197_28365).

[Cymene degradation, p-cymene => p-cumate (module M00419, complete in this genome)]
(1) p-Cymene => p-Cumic alcohol. p-Cymene + Oxygen + 2 Reduced ferredoxin + 2 H+ <=> p-Cumic alcohol + 2 Oxidized ferredoxin + H2O (R05266, EC 1.14.15.25). Catalysed by p-cymene methyl-monooxygenase: LG197_17340; p-cymene methyl-monooxygenase electron transfer component: LG197_17345.
(2) p-Cumic alcohol => 4-Isopropylbenzaldehyde. p-Cumic alcohol + NAD+ <=> 4-Isopropylbenzaldehyde + NADH + H+ (R05232). Catalysed by p-cumic alcohol dehydrogenase: LG197_17330.
(3) 4-Isopropylbenzaldehyde => p-Cumate. 4-Isopropylbenzaldehyde + NAD+ + H2O <=> p-Cumate + NADH + H+ (R05235, EC 1.2.1.29). Catalysed by p-cumic aldehyde dehydrogenase: LG197_17335.

[Further reactions]
  2-Hydroxymuconate <=> gamma-Oxalocrotonate (R03966, EC 5.3.2.6). Catalysed by 4-oxalocrotonate tautomerase: LG197_21210.
  2-Hydroxy-2,4-pentadienoate => 4-Hydroxy-2-oxopentanoate. 2-Hydroxy-2,4-pentadienoate + H2O <=> 4-Hydroxy-2-oxopentanoate (R02601, EC 4.2.1.80). Catalysed by 2-keto-4-pentenoate hydratase: LG197_17405, todJ (LG197_17480).
  4-Hydroxy-2-oxopentanoate => Pyruvate + Acetaldehyde. Acetaldehyde + Pyruvate <=> 4-Hydroxy-2-oxopentanoate (R00750, EC 4.1.3.39). Catalysed by 4-hydroxy 2-oxovalerate aldolase: dmpG (LG197_17415), dmpG (LG197_17490).
  Acetaldehyde => Acetyl-CoA. Acetaldehyde + CoA + NAD+ <=> Acetyl-CoA + NADH + H+ (R00228, EC 1.2.1.10). Catalysed by acetaldehyde dehydrogenase: LG197_17410, LG197_17485.
  2-Hydroxy-5-methyl-cis,cis-muconate <=> 2-Oxo-5-methyl-cis-muconate (R05389, EC 5.3.2.6). Catalysed by 4-oxalocrotonate tautomerase: LG197_21210.
  trans-Cinnamate => cis-3-(3-Carboxyethenyl)-3,5-cyclohexadiene-1,2-diol. trans-Cinnamate + Oxygen + NADH + H+ <=> cis-3-(3-Carboxyethenyl)-3,5-cyclohexadiene-1,2-diol + NAD+ (R06783, EC 1.14.12.19). Catalysed by 3-phenylpropionate/trans-cinnamate dioxygenase ferredoxin reductase component: LG197_15265.
  5-Carboxymethyl-2-hydroxymuconate <=> 5-Carboxy-2-oxohept-3-enedioate (R04379, EC 5.3.3.10). Catalysed by 5-carboxymethyl-2-hydroxymuconate isomerase: LG197_26620.
  4-Methylcatechol => 3-Methyl-cis,cis-hexadienedioate. 4-Methylcatechol + Oxygen <=> 3-Methyl-cis,cis-hexadienedioate (R05299, EC 1.13.11.1). Catalysed by catechol 1,2-dioxygenase: catA.
  3-Methyl-cis,cis-hexadienedioate <=> 3-Methylmuconolactone (R09229, EC 5.5.1.1). Catalysed by muconate cycloisomerase: LG197_21495.
  Toluate => cis-1,2-Dihydroxy-4-methylcyclohexa-3,5-diene-1-carboxylate. Toluate + Oxygen + NADPH + H+ <=> cis-1,2-Dihydroxy-4-methylcyclohexa-3,5-diene-1-carboxylate + NADP+ (R05291, EC 1.14.12.-). Catalysed by benzoate/toluate 1,2-dioxygenase subunit alpha: benA; benzoate/toluate 1,2-dioxygenase subunit beta: benB; benzoate/toluate 1,2-dioxygenase reductase component: LG197_19390.
  cis-1,2-Dihydroxy-4-methylcyclohexa-3,5-diene-1-carboxylate => 4-Methylcatechol. cis-1,2-Dihydroxy-4-methylcyclohexa-3,5-diene-1-carboxylate + NADP+ <=> 4-Methylcatechol + CO2 + NADPH + H+ (R05293, EC 1.3.1.67). Catalysed by dihydroxycyclohexadiene carboxylate dehydrogenase: LG197_19385.
  3,4-Dihydroxybenzoate => 3-Carboxy-cis,cis-muconate. 3,4-Dihydroxybenzoate + Oxygen <=> 3-Carboxy-cis,cis-muconate (R01631, EC 1.13.11.3). Catalysed by protocatechuate 3,4-dioxygenase, alpha subunit: pcaG (LG197_00725); protocatechuate 3,4-dioxygenase, beta subunit: pcaH (LG197_00730).
  3-Carboxy-cis,cis-muconate => 2-Carboxy-2,5-dihydro-5-oxofuran-2-acetate. 2-Carboxy-2,5-dihydro-5-oxofuran-2-acetate <=> 3-Carboxy-cis,cis-muconate (R03307, EC 5.5.1.2). Catalysed by 3-carboxy-cis,cis-muconate cycloisomerase: LG197_28370.
  2-Carboxy-2,5-dihydro-5-oxofuran-2-acetate => 2-Oxo-2,3-dihydrofuran-5-acetate. 2-Carboxy-2,5-dihydro-5-oxofuran-2-acetate <=> 2-Oxo-2,3-dihydrofuran-5-acetate + CO2 (R03470, EC 4.1.1.44). Catalysed by 4-carboxymuconolactone decarboxylase: LG197_09980, LG197_21315, pcaC (LG197_28360).
  4-Hydroxybenzoate => 3,4-Dihydroxybenzoate. 4-Hydroxybenzoate + Oxygen + NADPH + H+ <=> 3,4-Dihydroxybenzoate + NADP+ + H2O (R01298, EC 1.14.13.2). Catalysed by p-hydroxybenzoate 3-monooxygenase: pobA (LG197_20735).
  Benzoate => (1R,6S)-1,6-Dihydroxycyclohexa-2,4-diene-1-carboxylate. Benzoate + NADPH + H+ + Oxygen <=> (1R,6S)-1,6-Dihydroxycyclohexa-2,4-diene-1-carboxylate + NADP+ (R05622, EC 1.14.12.10). Catalysed by benzoate/toluate 1,2-dioxygenase subunit alpha: benA; benzoate/toluate 1,2-dioxygenase subunit beta: benB; benzoate/toluate 1,2-dioxygenase reductase component: LG197_19390.
  2,3-Dihydroxytoluene => 2-Hydroxy-6-keto-2,4-heptadienoate. 2,3-Dihydroxytoluene + Oxygen <=> 2-Hydroxy-6-keto-2,4-heptadienoate (R04089, EC 1.13.11.-). Catalysed by 3-methylcatechol 2,3-dioxygenase: bphC (LG197_17475).
  2-Hydroxy-6-keto-2,4-heptadienoate => Acetate + 2-Hydroxy-2,4-pentadienoate. 2-Hydroxy-2,4-pentadienoate + Acetate <=> 2-Hydroxy-6-keto-2,4-heptadienoate + H2O (R05138, EC 3.7.1.25). Catalysed by 2-hydroxy-6-oxohepta-2,4-dienoate hydrolase: todF (LG197_17445).
  Phenol => 4-Hydroxybenzoate. 4-Hydroxybenzoate <=> Phenol + CO2 (R01238, EC 4.1.1.61). Catalysed by flavin prenyltransferase: ubiX (LG197_07920).
  epsilon-Caprolactone => 6-Hydroxyhexanoic acid. epsilon-Caprolactone + H2O <=> 6-Hydroxyhexanoic acid (R03751, EC 3.1.1.17). Catalysed by gluconolactonase: LG197_13785.
  Styrene-cis-2,3-dihydrodiol => 3-Vinylcatechol. Styrene-cis-2,3-dihydrodiol + NAD+ <=> 3-Vinylcatechol + NADH + H+ (R05354, EC 1.3.1.19). Catalysed by cis-1,2-dihydrobenzene-1,2-diol/chlorobenzene dihydrodiol dehydrogenase: bphB.
  1,4-Dichlorobenzene => 3,6-Dichloro-cis-1,2-dihydroxycyclohexa-3,5-diene. 1,4-Dichlorobenzene + Oxygen + NADH + H+ <=> 3,6-Dichloro-cis-1,2-dihydroxycyclohexa-3,5-diene + NAD+ (R05429, EC 1.14.12.26). Catalysed by benzene/toluene/chlorobenzene dioxygenase subunit alpha: LG197_17450; benzene/toluene/chlorobenzene dioxygenase subunit beta: LG197_17455; benzene/toluene/chlorobenzene dioxygenase ferredoxin component: LG197_17460; benzene/toluene/chlorobenzene dioxygenase ferredoxin reductase component: LG197_17465.
  3,6-Dichloro-cis-1,2-dihydroxycyclohexa-3,5-diene => 3,6-Dichlorocatechol. 3,6-Dichloro-cis-1,2-dihydroxycyclohexa-3,5-diene + NAD+ <=> 3,6-Dichlorocatechol + NADH + H+ (R05397, EC 1.3.1.119). Catalysed by cis-1,2-dihydrobenzene-1,2-diol/chlorobenzene dihydrodiol dehydrogenase: bphB.
  Phenylpropanoate => cis-3-(Carboxy-ethyl)-3,5-cyclo-hexadiene-1,2-diol. Phenylpropanoate + Oxygen + NADH + H+ <=> cis-3-(Carboxy-ethyl)-3,5-cyclo-hexadiene-1,2-diol + NAD+ (R06782, EC 1.14.12.19). Catalysed by 3-phenylpropionate/trans-cinnamate dioxygenase ferredoxin reductase component: LG197_15265.
  1,2,4-Trichlorobenzene => 3,4,6-Trichloro-cis-1,2-dihydroxycyclohexa-3,5-diene. 1,2,4-Trichlorobenzene + NADH + H+ + Oxygen <=> 3,4,6-Trichloro-cis-1,2-dihydroxycyclohexa-3,5-diene + NAD+ (R06831, EC 1.14.12.26). Catalysed by benzene/toluene/chlorobenzene dioxygenase subunit alpha: LG197_17450; benzene/toluene/chlorobenzene dioxygenase subunit beta: LG197_17455; benzene/toluene/chlorobenzene dioxygenase ferredoxin component: LG197_17460; benzene/toluene/chlorobenzene dioxygenase ferredoxin reductase component: LG197_17465.
  3,4,6-Trichloro-cis-1,2-dihydroxycyclohexa-3,5-diene => 3,4,6-Trichlorocatechol. 3,4,6-Trichloro-cis-1,2-dihydroxycyclohexa-3,5-diene + NAD+ <=> 3,4,6-Trichlorocatechol + NADH + H+ (R06832, EC 1.3.1.119). Catalysed by cis-1,2-dihydrobenzene-1,2-diol/chlorobenzene dihydrodiol dehydrogenase: bphB.
  Chlorobenzene => 3-Chloro-cis-1,2-dihydroxycyclohexa-3,5-diene. Chlorobenzene + Oxygen + NADH + H+ <=> 3-Chloro-cis-1,2-dihydroxycyclohexa-3,5-diene + NAD+ (R06856, EC 1.14.12.26). Catalysed by benzene/toluene/chlorobenzene dioxygenase subunit alpha: LG197_17450; benzene/toluene/chlorobenzene dioxygenase subunit beta: LG197_17455; benzene/toluene/chlorobenzene dioxygenase ferredoxin component: LG197_17460; benzene/toluene/chlorobenzene dioxygenase ferredoxin reductase component: LG197_17465.
  3-Chloro-cis-1,2-dihydroxycyclohexa-3,5-diene => 3-Chlorocatechol. 3-Chloro-cis-1,2-dihydroxycyclohexa-3,5-diene + NAD+ <=> 3-Chlorocatechol + NADH + H+ (R06857, EC 1.3.1.119). Catalysed by cis-1,2-dihydrobenzene-1,2-diol/chlorobenzene dihydrodiol dehydrogenase: bphB.
  1-Hydroxymethylnaphthalene => 1-Naphthaldehyde. 1-Hydroxymethylnaphthalene + NAD+ <=> 1-Naphthaldehyde + NADH + H+ (R06917, EC 1.1.1.1). Catalysed by S-(hydroxymethyl)glutathione dehydrogenase / alcohol dehydrogenase: LG197_08985, LG197_11190, LG197_22180; alcohol dehydrogenase, propanol-preferring: adhP (LG197_22820).
  (2-Naphthyl)methanol => 2-Naphthaldehyde. (2-Naphthyl)methanol + NAD+ <=> 2-Naphthaldehyde + NADH + H+ (R06927, EC 1.1.1.1). Catalysed by S-(hydroxymethyl)glutathione dehydrogenase / alcohol dehydrogenase: LG197_08985, LG197_11190, LG197_22180; alcohol dehydrogenase, propanol-preferring: adhP.
  2-Fluorobenzoate => 6-Fluorocyclohexadiene-cis,cis-1,2-diol-1-carboxylate. 2-Fluorobenzoate + NADH + H+ + Oxygen <=> 6-Fluorocyclohexadiene-cis,cis-1,2-diol-1-carboxylate + NAD+ (R08101, EC 1.14.12.10). Catalysed by benzoate/toluate 1,2-dioxygenase subunit alpha: benA; benzoate/toluate 1,2-dioxygenase subunit beta: benB; benzoate/toluate 1,2-dioxygenase reductase component: LG197_19390.
  3-Fluorobenzoate => 5-Fluorocyclohexadiene-cis,cis-1,2-diol-1-carboxylate. 3-Fluorobenzoate + NADH + H+ + Oxygen <=> 5-Fluorocyclohexadiene-cis,cis-1,2-diol-1-carboxylate + NAD+ (R08109, EC 1.14.12.10). Catalysed by benzoate/toluate 1,2-dioxygenase subunit alpha: benA; benzoate/toluate 1,2-dioxygenase subunit beta: benB; benzoate/toluate 1,2-dioxygenase reductase component: LG197_19390.
  5-Fluorocyclohexadiene-cis,cis-1,2-diol-1-carboxylate => 4-Fluorocatechol. 5-Fluorocyclohexadiene-cis,cis-1,2-diol-1-carboxylate + NAD+ <=> 4-Fluorocatechol + NADH + CO2 + H+ (R08112, EC 1.3.1.25). Catalysed by dihydroxycyclohexadiene carboxylate dehydrogenase: LG197_19385.
  4-Fluorobenzoate => 4-Fluorocyclohexadiene-cis,cis-1,2-diol-1-carboxylate. 4-Fluorobenzoate + NADH + H+ + Oxygen <=> 4-Fluorocyclohexadiene-cis,cis-1,2-diol-1-carboxylate + NAD+ (R08110, EC 1.14.12.10). Catalysed by benzoate/toluate 1,2-dioxygenase subunit alpha: benA; benzoate/toluate 1,2-dioxygenase subunit beta: benB; benzoate/toluate 1,2-dioxygenase reductase component: LG197_19390.
  4-Fluorocyclohexadiene-cis,cis-1,2-diol-1-carboxylate => 4-Fluorocatechol. 4-Fluorocyclohexadiene-cis,cis-1,2-diol-1-carboxylate + NAD+ <=> 4-Fluorocatechol + NADH + CO2 + H+ (R08113, EC 1.3.1.25). Catalysed by dihydroxycyclohexadiene carboxylate dehydrogenase: LG197_19385.

[Modules complete in this genome]
  Cumate degradation, p-cumate => 2-oxopent-4-enoate + 2-methylpropanoate (M00539)
  Benzene/toluene degradation, benzene => catechol / toluene => 3-methylcatechol (M00547)
  Cymene degradation, p-cymene => p-cumate (M00419)
  Benzoate degradation, benzoate => catechol / methylbenzoate => methylcatechol (M00551)
  Catechol ortho-cleavage, catechol => 3-oxoadipate (M00568)
